Biosynthesis of secondary metabolites - Neisseria elongata (part 1 of 2)
KEGG pathway nel01110
Organism: Neisseria elongata (Prokaryotes > Bacteria > Betaproteobacteria > Neisseria)
The steps and any description are KEGG's general ones. This genome's genes are matched to them by orthology.
Class: Pathway map

[Valine/isoleucine biosynthesis, pyruvate => valine / 2-oxobutanoate => isoleucine (module M00019, complete in this genome)]
Step 1: Pyruvate <=> (S)-2-Acetolactate. (S)-2-Acetolactate + CO2 <=> 2 Pyruvate (R00226, EC 2.2.1.6). Catalysed by acetolactate synthase I/II/III large subunit: NELON_03560; acetolactate synthase I/III small subunit: NELON_03555.
Step 2: (S)-2-Acetolactate <=> 3-Hydroxy-3-methyl-2-oxobutanoic acid (R05071, EC 1.1.1.86). Catalysed by ketol-acid reductoisomerase: NELON_03545.
Step 3: 3-Hydroxy-3-methyl-2-oxobutanoic acid <=> (R)-2,3-Dihydroxy-3-methylbutanoate. (R)-2,3-Dihydroxy-3-methylbutanoate + NADP+ <=> 3-Hydroxy-3-methyl-2-oxobutanoic acid + NADPH + H+ (R04440, EC 1.1.1.86). Catalysed by ketol-acid reductoisomerase: NELON_03545.
* Alternative to steps 2-3: (S)-2-Acetolactate => (R)-2,3-Dihydroxy-3-methylbutanoate. (R)-2,3-Dihydroxy-3-methylbutanoate + NADP+ <=> (S)-2-Acetolactate + NADPH + H+ (R04439, EC 1.1.1.86). Catalysed by ketol-acid reductoisomerase: NELON_03545.
Step 4: (R)-2,3-Dihydroxy-3-methylbutanoate <=> 3-Methyl-2-oxobutanoic acid. (R)-2,3-Dihydroxy-3-methylbutanoate <=> 3-Methyl-2-oxobutanoic acid + H2O (R04441, EC 4.2.1.9). Catalysed by dihydroxy-acid dehydratase: NELON_03885.
Step 5: 3-Methyl-2-oxobutanoic acid <=> L-Valine. L-Valine + 2-Oxoglutarate <=> 3-Methyl-2-oxobutanoic acid + L-Glutamate (R01214, EC 2.6.1.42). Catalysed by branched-chain amino acid aminotransferase: NELON_07090.
Step 6: New starting compound: 2-Oxobutanoate <=> (S)-2-Aceto-2-hydroxybutanoate. Pyruvate + 2-Oxobutanoate <=> (S)-2-Aceto-2-hydroxybutanoate + CO2 (R08648, EC 2.2.1.6). Catalysed by acetolactate synthase I/II/III large subunit: NELON_03560; acetolactate synthase I/III small subunit: NELON_03555.
Step 7: (S)-2-Aceto-2-hydroxybutanoate <=> (R)-3-Hydroxy-3-methyl-2-oxopentanoate (R05069, EC 1.1.1.86). Catalysed by ketol-acid reductoisomerase: NELON_03545.
Step 8: (R)-3-Hydroxy-3-methyl-2-oxopentanoate <=> (R)-2,3-Dihydroxy-3-methylpentanoate. (R)-2,3-Dihydroxy-3-methylpentanoate + NADP+ <=> (R)-3-Hydroxy-3-methyl-2-oxopentanoate + NADPH + H+ (R05068, EC 1.1.1.86). Catalysed by ketol-acid reductoisomerase: NELON_03545.
Step 9: (R)-2,3-Dihydroxy-3-methylpentanoate <=> (S)-3-Methyl-2-oxopentanoic acid. (R)-2,3-Dihydroxy-3-methylpentanoate <=> (S)-3-Methyl-2-oxopentanoic acid + H2O (R05070, EC 4.2.1.9). Catalysed by dihydroxy-acid dehydratase: NELON_03885.
Step 10: (S)-3-Methyl-2-oxopentanoic acid <=> L-Isoleucine. L-Isoleucine + 2-Oxoglutarate <=> (S)-3-Methyl-2-oxopentanoic acid + L-Glutamate (R02199, EC 2.6.1.42). Catalysed by branched-chain amino acid aminotransferase: NELON_07090.

[Heme biosynthesis, plants and bacteria, glutamate => heme (module M00121, complete in this genome)]
Step 1: L-Glutamate <=> L-Glutamyl-tRNA(Glu). tRNA(Glu) + L-Glutamate + ATP <=> L-Glutamyl-tRNA(Glu) + Diphosphate + AMP (R05578, EC 6.1.1.17). Catalysed by glutamyl-tRNA synthetase: NELON_00950.
Step 2: L-Glutamyl-tRNA(Glu) <=> (S)-4-Amino-5-oxopentanoate. L-Glutamyl-tRNA(Glu) + NADPH + H+ <=> (S)-4-Amino-5-oxopentanoate + tRNA(Glu) + NADP+ (R04109, EC 1.2.1.70). Catalysed by glutamyl-tRNA reductase: NELON_05035.
Step 3: (S)-4-Amino-5-oxopentanoate <=> 5-Aminolevulinate. 5-Aminolevulinate <=> (S)-4-Amino-5-oxopentanoate (R02272, EC 5.4.3.8). Catalysed by glutamate-1-semialdehyde 2,1-aminomutase: NELON_00970.
Step 4: 5-Aminolevulinate <=> Porphobilinogen. 2 5-Aminolevulinate <=> Porphobilinogen + 2 H2O (R00036, EC 4.2.1.24). Catalysed by porphobilinogen synthase: NELON_09730.
Step 5: Porphobilinogen <=> Hydroxymethylbilane. 4 Porphobilinogen + H2O <=> Hydroxymethylbilane + 4 Ammonia (R00084, EC 2.5.1.61). Catalysed by hydroxymethylbilane synthase: NELON_08745.
Step 6: Hydroxymethylbilane <=> Uroporphyrinogen III. Hydroxymethylbilane <=> Uroporphyrinogen III + H2O (R03165, EC 4.2.1.75). Catalysed by uroporphyrinogen-III synthase: NELON_08740.
Step 7: Uroporphyrinogen III <=> Coproporphyrinogen III. Uroporphyrinogen III <=> Coproporphyrinogen III + 4 CO2 (R03197, EC 4.1.1.37). Catalysed by uroporphyrinogen decarboxylase: NELON_11045.
Step 8: Coproporphyrinogen III <=> Protoporphyrinogen IX. Coproporphyrinogen III + Oxygen <=> Protoporphyrinogen IX + 2 CO2 + 2 H2O (R03220, EC 1.3.3.3). Catalysed by coproporphyrinogen III oxidase: NELON_04030. Alternatively: Coproporphyrinogen III + 2 S-Adenosyl-L-methionine <=> Protoporphyrinogen IX + 2 CO2 + 2 L-Methionine + 2 5'-Deoxyadenosine (R06895, EC 1.3.98.3). Catalysed by oxygen-independent coproporphyrinogen III oxidase: NELON_10965.
Step 9: Protoporphyrinogen IX => Protoporphyrin. Protoporphyrinogen IX + 3 Acceptor <=> Protoporphyrin + 3 Reduced acceptor (R12605, EC 1.3.99.-). Catalysed by protoporphyrinogen IX oxidase: NELON_11515.
Step 10: Protoporphyrin <=> Heme. Protoporphyrin + Fe2+ <=> Heme + 2 H+ (R00310, EC 4.98.1.1). Catalysed by protoporphyrin/coproporphyrin ferrochelatase: NELON_03600.

[Histidine biosynthesis, PRPP => histidine (module M00026, complete in this genome)]
Step 1: 5-Phospho-alpha-D-ribose 1-diphosphate <=> 1-(5-Phospho-D-ribosyl)-ATP. 1-(5-Phospho-D-ribosyl)-ATP + Diphosphate <=> ATP + 5-Phospho-alpha-D-ribose 1-diphosphate (R01071, EC 2.4.2.17). Catalysed by ATP phosphoribosyltransferase: hisG (NELON_02745); ATP phosphoribosyltransferase regulatory subunit: hisZ (NELON_06555).
Step 2: 1-(5-Phospho-D-ribosyl)-ATP <=> Phosphoribosyl-AMP. 1-(5-Phospho-D-ribosyl)-ATP + H2O <=> Phosphoribosyl-AMP + Diphosphate (R04035, EC 3.6.1.31). Catalysed by phosphoribosyl-ATP pyrophosphohydrolase: NELON_02670.
Step 3: Phosphoribosyl-AMP <=> 5-(5-Phospho-D-ribosylaminoformimino)-1-(5-phosphoribosyl)-imidazole-4-carboxamide. Phosphoribosyl-AMP + H2O <=> 5-(5-Phospho-D-ribosylaminoformimino)-1-(5-phosphoribosyl)-imidazole-4-carboxamide (R04037, EC 3.5.4.19). Catalysed by phosphoribosyl-AMP cyclohydrolase: NELON_02665.
Step 4: 5-(5-Phospho-D-ribosylaminoformimino)-1-(5-phosphoribosyl)-imidazole-4-carboxamide <=> N-(5'-Phospho-D-1'-ribulosylformimino)-5-amino-1-(5''-phospho-D-ribosyl)-4-imidazolecarboxamide (R04640, EC 5.3.1.16). Catalysed by phosphoribosylformimino-5-aminoimidazole carboxamide ribotide isomerase: NELON_04660.
Step 5: N-(5'-Phospho-D-1'-ribulosylformimino)-5-amino-1-(5''-phospho-D-ribosyl)-4-imidazolecarboxamide <=> D-erythro-1-(Imidazol-4-yl)glycerol 3-phosphate. N-(5'-Phospho-D-1'-ribulosylformimino)-5-amino-1-(5''-phospho-D-ribosyl)-4-imidazolecarboxamide + L-Glutamine <=> D-erythro-1-(Imidazol-4-yl)glycerol 3-phosphate + 1-(5'-Phosphoribosyl)-5-amino-4-imidazolecarboxamide + L-Glutamate (R04558, EC 4.3.2.10). Catalysed by imidazole glycerol-phosphate synthase subunit HisF: NELON_04670; imidazole glycerol-phosphate synthase subunit HisH: hisH (NELON_04655).
Step 6: D-erythro-1-(Imidazol-4-yl)glycerol 3-phosphate <=> 3-(Imidazol-4-yl)-2-oxopropyl phosphate. D-erythro-1-(Imidazol-4-yl)glycerol 3-phosphate <=> 3-(Imidazol-4-yl)-2-oxopropyl phosphate + H2O (R03457, EC 4.2.1.19). Catalysed by imidazoleglycerol-phosphate dehydratase: NELON_08245.
Step 7: 3-(Imidazol-4-yl)-2-oxopropyl phosphate <=> L-Histidinol phosphate. L-Histidinol phosphate + 2-Oxoglutarate <=> 3-(Imidazol-4-yl)-2-oxopropyl phosphate + L-Glutamate (R03243, EC 2.6.1.9). Catalysed by histidinol-phosphate aminotransferase: NELON_08250.
Step 8: L-Histidinol phosphate <=> L-Histidinol. Reaction R03013. No gene is listed for this step.
Step 9: L-Histidinol <=> L-Histidinal. L-Histidinol + NAD+ <=> L-Histidinal + NADH + H+ (R03012, EC 1.1.1.23). Catalysed by histidinol dehydrogenase: NELON_05180.
Step 10: L-Histidinal <=> L-Histidine. L-Histidinal + H2O + NAD+ <=> L-Histidine + NADH + H+ (R01163, EC 1.1.1.23). Catalysed by histidinol dehydrogenase: NELON_05180.

[Siroheme biosynthesis, glutamyl-tRNA => siroheme (module M00846, complete in this genome)]
Step 1: L-Glutamyl-tRNA(Glu) <=> (S)-4-Amino-5-oxopentanoate. Reaction R04109 (NELON_05035), as in step 2 of module M00121.
Step 2: (S)-4-Amino-5-oxopentanoate <=> 5-Aminolevulinate. Reaction R02272 (NELON_00970), as in step 3 of module M00121.
Step 3: 5-Aminolevulinate <=> Porphobilinogen. Reaction R00036 (NELON_09730), as in step 4 of module M00121.
Step 4: Porphobilinogen <=> Hydroxymethylbilane. Reaction R00084 (NELON_08745), as in step 5 of module M00121.
Step 5: Hydroxymethylbilane <=> Uroporphyrinogen III. Reaction R03165 (NELON_08740), as in step 6 of module M00121.
Step 6: Uroporphyrinogen III <=> Precorrin 2. 2 S-Adenosyl-L-methionine + Uroporphyrinogen III <=> 2 S-Adenosyl-L-homocysteine + Precorrin 2 (R03194, EC 2.1.1.107). Catalysed by uroporphyrin-III C-methyltransferase / precorrin-2 dehydrogenase / sirohydrochlorin ferrochelatase: NELON_06625; uroporphyrin-III C-methyltransferase: NELON_08735.
Step 7: Precorrin 2 <=> Sirohydrochlorin. Precorrin 2 + NAD+ <=> Sirohydrochlorin + NADH + H+ (R03947, EC 1.3.1.76). Catalysed by uroporphyrin-III C-methyltransferase / precorrin-2 dehydrogenase / sirohydrochlorin ferrochelatase: NELON_06625.
Step 8: Sirohydrochlorin <=> Siroheme. Siroheme + 2 H+ <=> Fe2+ + Sirohydrochlorin (R02864, EC 4.99.1.4). Catalysed by uroporphyrin-III C-methyltransferase / precorrin-2 dehydrogenase / sirohydrochlorin ferrochelatase: NELON_06625.

[Ubiquinone biosynthesis, O2-independent, prokaryotes, chorismate (+ polyprenyl-PP) => ubiquinol (module M00989, complete in this genome)]
Step 1: Chorismate <=> 4-Hydroxybenzoate. 4-Hydroxybenzoate + Pyruvate <=> Chorismate (R01302, EC 4.1.3.40). Catalysed by chorismate lyase: NELON_07170.
Step 2: 4-Hydroxybenzoate + all-trans-Polyprenyl diphosphate <=> 4-Hydroxy-3-polyprenylbenzoate. all-trans-Polyprenyl diphosphate + 4-Hydroxybenzoate <=> 4-Hydroxy-3-polyprenylbenzoate + Diphosphate (R05000, EC 2.5.1.39). Catalysed by 4-hydroxybenzoate polyprenyltransferase: NELON_03355.
Step 3: 4-Hydroxy-3-polyprenylbenzoate <=> 2-Polyprenylphenol. 2-Polyprenylphenol + CO2 <=> 4-Hydroxy-3-polyprenylbenzoate (R04985, EC 4.1.1.98). Catalysed by 4-hydroxy-3-polyprenylbenzoate decarboxylase: NELON_05900; flavin prenyltransferase: NELON_00495.
Step 4: 2-Polyprenylphenol <=> 2-Polyprenyl-6-hydroxyphenol. 2-Polyprenylphenol + Prephenate + Acceptor <=> 2-Polyprenyl-6-hydroxyphenol + Phenylpyruvate + CO2 + Reduced acceptor (R13439, EC 1.97.1.15). Catalysed by 2-(all-trans-polyprenyl)phenol 6-hydroxylase (prephenate) UbiU: NELON_11205; 2-(all-trans-polyprenyl)phenol 6-hydroxylase (prephenate) UbiV: NELON_11200.
Step 5: 2-Polyprenyl-6-hydroxyphenol <=> 2-Polyprenyl-6-methoxyphenol. 2-Polyprenyl-6-hydroxyphenol + S-Adenosyl-L-methionine <=> 2-Polyprenyl-6-methoxyphenol + S-Adenosyl-L-homocysteine (R08769, EC 2.1.1.222). Catalysed by 2-polyprenyl-6-hydroxyphenyl methylase / 3-demethylubiquinone-9 3-methyltransferase: NELON_00900.
Step 6: 2-Polyprenyl-6-methoxyphenol <=> 2-Methoxy-6-all-trans-polyprenyl-1,4-benzoquinol. 2-Polyprenyl-6-methoxyphenol + Prephenate + Acceptor <=> 2-Methoxy-6-all-trans-polyprenyl-1,4-benzoquinol + Phenylpyruvate + CO2 + Reduced acceptor (R13440, EC 1.97.1.15). Catalysed by 2-(all-trans-polyprenyl)phenol 6-hydroxylase (prephenate) UbiU: NELON_11205; 2-(all-trans-polyprenyl)phenol 6-hydroxylase (prephenate) UbiV: NELON_11200.
Step 7: 2-Methoxy-6-all-trans-polyprenyl-1,4-benzoquinol <=> 5-Methoxy-2-methyl-3-(all-trans-polyprenyl)benzene-1,4-diol. S-Adenosyl-L-methionine + 2-Methoxy-6-all-trans-polyprenyl-1,4-benzoquinol <=> S-Adenosyl-L-homocysteine + 5-Methoxy-2-methyl-3-(all-trans-polyprenyl)benzene-1,4-diol (R09737, EC 2.1.1.201). Catalysed by demethylmenaquinone methyltransferase / 2-methoxy-6-polyprenyl-1,4-benzoquinol methylase: NELON_07125.
Step 8: 5-Methoxy-2-methyl-3-(all-trans-polyprenyl)benzene-1,4-diol <=> 3-Demethylubiquinol. 5-Methoxy-2-methyl-3-(all-trans-polyprenyl)benzene-1,4-diol + Prephenate + Acceptor <=> 3-Demethylubiquinol + Phenylpyruvate + CO2 + Reduced acceptor (R13441, EC 1.97.1.15). Catalysed by 2-(all-trans-polyprenyl)phenol 6-hydroxylase (prephenate) UbiU: NELON_11205; 2-(all-trans-polyprenyl)phenol 6-hydroxylase (prephenate) UbiV: NELON_11200.
Step 9: 3-Demethylubiquinol <=> Ubiquinol. S-Adenosyl-L-methionine + 3-Demethylubiquinol <=> S-Adenosyl-L-homocysteine + Ubiquinol (R12657, EC 2.1.1.64). Catalysed by 2-polyprenyl-6-hydroxyphenyl methylase / 3-demethylubiquinone-9 3-methyltransferase: NELON_00900.

[Tryptophan biosynthesis, chorismate => tryptophan (module M00023, complete in this genome)]
Step 1: Chorismate <=> Anthranilate. Chorismate + Ammonia <=> Anthranilate + Pyruvate + H2O (R00985, EC 4.1.3.27). Catalysed by anthranilate synthase component I: NELON_07505; anthranilate synthase component II: NELON_05055. Alternatively: Chorismate + L-Glutamine <=> Anthranilate + Pyruvate + L-Glutamate (R00986, EC 4.1.3.27). Catalysed by anthranilate synthase component I: NELON_07505; anthranilate synthase component II: NELON_05055.
Step 2: Anthranilate <=> N-(5-Phospho-D-ribosyl)anthranilate. N-(5-Phospho-D-ribosyl)anthranilate + Diphosphate <=> Anthranilate + 5-Phospho-alpha-D-ribose 1-diphosphate (R01073, EC 2.4.2.18). Catalysed by anthranilate phosphoribosyltransferase: trpD (NELON_08830).
Step 3: N-(5-Phospho-D-ribosyl)anthranilate <=> 1-(2-Carboxyphenylamino)-1-deoxy-D-ribulose 5-phosphate (R03509, EC 5.3.1.24). Catalysed by phosphoribosylanthranilate isomerase: NELON_09165.
Step 4: 1-(2-Carboxyphenylamino)-1-deoxy-D-ribulose 5-phosphate <=> Indoleglycerol phosphate. 1-(2-Carboxyphenylamino)-1-deoxy-D-ribulose 5-phosphate <=> Indoleglycerol phosphate + CO2 + H2O (R03508, EC 4.1.1.48). Catalysed by indole-3-glycerol phosphate synthase: trpC (NELON_10520).
Step 5: Indoleglycerol phosphate <=> L-Tryptophan. L-Serine + Indoleglycerol phosphate <=> L-Tryptophan + D-Glyceraldehyde 3-phosphate + H2O (R02722, EC 4.2.1.20). Catalysed by tryptophan synthase alpha chain: NELON_06770; tryptophan synthase beta chain: NELON_08785.

[Glyoxylate cycle (module M00012, complete in this genome)]
Step 1: Acetyl-CoA + Oxaloacetate <=> Citrate. Citrate + CoA <=> Acetyl-CoA + H2O + Oxaloacetate (R00351, EC 2.3.3.1). Catalysed by citrate synthase: gltA (NELON_09525).
Step 2: Citrate <=> cis-Aconitate. Citrate <=> cis-Aconitate + H2O (R01325, EC 4.2.1.3). Catalysed by aconitate hydratase 2 / 2-methylisocitrate dehydratase: NELON_05130.
Step 3: cis-Aconitate <=> Isocitrate. Isocitrate <=> cis-Aconitate + H2O (R01900, EC 4.2.1.3). Catalysed by aconitate hydratase 2 / 2-methylisocitrate dehydratase: NELON_05130.
Step 4: Isocitrate <=> Glyoxylate. Isocitrate <=> Succinate + Glyoxylate (R00479, EC 4.1.3.1). Catalysed by isocitrate/methylisocitrate lyase: NELON_06515.
Step 5: Acetyl-CoA + Glyoxylate <=> (S)-Malate. (S)-Malate + CoA <=> Acetyl-CoA + H2O + Glyoxylate (R00472, EC 2.3.3.9). Catalysed by malate synthase: NELON_08230.
Step 6: (S)-Malate <=> Oxaloacetate. (S)-Malate + NAD+ <=> Oxaloacetate + NADH + H+ (R00342, EC 1.1.1.37). Catalysed by malate dehydrogenase: NELON_09555.

[Threonine biosynthesis, aspartate => homoserine => threonine (module M00018, complete in this genome)]
Step 1: L-Aspartate <=> 4-Phospho-L-aspartate. ATP + L-Aspartate <=> ADP + 4-Phospho-L-aspartate (R00480, EC 2.7.2.4). Catalysed by aspartate kinase: NELON_02785.
Step 2: 4-Phospho-L-aspartate <=> L-Aspartate 4-semialdehyde. L-Aspartate 4-semialdehyde + Orthophosphate + NADP+ <=> 4-Phospho-L-aspartate + NADPH + H+ (R02291, EC 1.2.1.11). Catalysed by aspartate-semialdehyde dehydrogenase: NELON_10970.
Step 3: L-Aspartate 4-semialdehyde <=> L-Homoserine. L-Homoserine + NAD+ <=> L-Aspartate 4-semialdehyde + NADH + H+ (R01773, EC 1.1.1.3). Catalysed by homoserine dehydrogenase: NELON_04730. Alternatively: L-Homoserine + NADP+ <=> L-Aspartate 4-semialdehyde + NADPH + H+ (R01775, EC 1.1.1.3). Catalysed by homoserine dehydrogenase: NELON_04730.
Step 4: L-Homoserine <=> O-Phospho-L-homoserine. ATP + L-Homoserine <=> ADP + O-Phospho-L-homoserine (R01771, EC 2.7.1.39). Catalysed by homoserine kinase type II: NELON_01935.
Step 5: O-Phospho-L-homoserine <=> L-Threonine. O-Phospho-L-homoserine + H2O <=> L-Threonine + Orthophosphate (R01466, EC 4.2.3.1). Catalysed by threonine synthase: NELON_08190.

[Leucine biosynthesis, 2-oxoisovalerate => 2-oxoisocaproate (module M00432, complete in this genome)]
Step 1: 3-Methyl-2-oxobutanoic acid + Acetyl-CoA <=> alpha-Isopropylmalate. alpha-Isopropylmalate + CoA <=> Acetyl-CoA + 3-Methyl-2-oxobutanoic acid + H2O (R01213, EC 2.3.3.13). Catalysed by 2-isopropylmalate synthase: NELON_03140.
Step 2: alpha-Isopropylmalate <=> (2R,3S)-3-Isopropylmalate. alpha-Isopropylmalate <=> 2-Isopropylmaleate + H2O (R03968, EC 4.2.1.33). Catalysed by 3-isopropylmalate/(R)-2-methylmalate dehydratase large subunit: NELON_05475; 3-isopropylmalate/(R)-2-methylmalate dehydratase small subunit: NELON_03930. Then: (2R,3S)-3-Isopropylmalate <=> 2-Isopropylmaleate + H2O (R04001, EC 4.2.1.33). Catalysed by 3-isopropylmalate/(R)-2-methylmalate dehydratase large subunit: NELON_05475; 3-isopropylmalate/(R)-2-methylmalate dehydratase small subunit: NELON_03930.
Step 3: (2R,3S)-3-Isopropylmalate => 4-Methyl-2-oxopentanoate. (2R,3S)-3-Isopropylmalate + NAD+ <=> (2S)-2-Isopropyl-3-oxosuccinate + NADH + H+ (R04426, EC 1.1.1.85). Catalysed by 3-isopropylmalate dehydrogenase: NELON_03895. Then: 4-Methyl-2-oxopentanoate + CO2 <=> (2S)-2-Isopropyl-3-oxosuccinate (R01652). Non-enzymatic.

[dTDP-L-Rha biosynthesis, Glc-1P => dTDP-L-Rha (module M00793, complete in this genome)]
Step 1: D-Glucose 1-phosphate <=> dTDP-glucose. dTTP + D-Glucose 1-phosphate <=> Diphosphate + dTDP-glucose (R02328, EC 2.7.7.24). Catalysed by glucose-1-phosphate thymidylyltransferase: NELON_09295.
Step 2: dTDP-glucose <=> dTDP-4-oxo-6-deoxy-D-glucose. dTDP-glucose <=> dTDP-4-oxo-6-deoxy-D-glucose + H2O (R06513, EC 4.2.1.46). Catalysed by dTDP-glucose 4,6-dehydratase: NELON_09300.
Step 3: dTDP-4-oxo-6-deoxy-D-glucose <=> dTDP-4-dehydro-beta-L-rhamnose (R06514, EC 5.1.3.13). Catalysed by dTDP-4-dehydrorhamnose 3,5-epimerase: NELON_09290.
Step 4: dTDP-4-dehydro-beta-L-rhamnose <=> dTDP-L-rhamnose. dTDP-L-rhamnose + NADP+ <=> dTDP-4-dehydro-beta-L-rhamnose + NADPH + H+ (R02777, EC 1.1.1.133). Catalysed by dTDP-4-dehydrorhamnose reductase: NELON_04680, NELON_09445.

[Phenylalanine biosynthesis, chorismate => phenylpyruvate => phenylalanine (module M00024, complete in this genome)]
Step 1: Chorismate <=> Prephenate (R01715, EC 5.4.99.5). Catalysed by chorismate mutase / prephenate dehydratase: NELON_07990.
Step 2: Prephenate <=> Phenylpyruvate. Prephenate <=> Phenylpyruvate + H2O + CO2 (R01373, EC 4.2.1.51). Catalysed by chorismate mutase / prephenate dehydratase: NELON_07990.
Step 3: Phenylpyruvate <=> L-Phenylalanine. L-Phenylalanine + 2-Oxoglutarate <=> Phenylpyruvate + L-Glutamate (R00694, EC 2.6.1.1, 2.6.1.57, 2.6.1.9). Catalysed by aspartate aminotransferase: NELON_08240; histidinol-phosphate aminotransferase: NELON_08250; aromatic-amino-acid transaminase: NELON_02155.

[Cysteine biosynthesis, serine => cysteine (module M00021, complete in this genome)]
Step 1: L-Serine <=> O-Acetyl-L-serine. L-Serine + Acetyl-CoA <=> O-Acetyl-L-serine + CoA (R00586, EC 2.3.1.30). Catalysed by serine O-acetyltransferase: NELON_11135.
Step 2: O-Acetyl-L-serine + Hydrogen sulfide <=> L-Cysteine. O-Acetyl-L-serine + Hydrogen sulfide <=> L-Cysteine + Acetate (R00897, EC 2.5.1.47). Catalysed by cysteine synthase: NELON_09465.

[Riboflavin biosynthesis, plants and bacteria, GTP => riboflavin/FMN/FAD (module M00125, partly present)]
Step 1: GTP <=> 2,5-Diamino-6-(5-phospho-D-ribosylamino)pyrimidin-4(3H)-one. GTP + 4 H2O <=> Formate + 2,5-Diamino-6-(5-phospho-D-ribosylamino)pyrimidin-4(3H)-one + 2 Orthophosphate (R00425, EC 3.5.4.25). Catalysed by GTP cyclohydrolase II: NELON_05340, NELON_05775; 3,4-dihydroxy 2-butanone 4-phosphate synthase / GTP cyclohydrolase II: NELON_04310.
Step 2: 2,5-Diamino-6-(5-phospho-D-ribosylamino)pyrimidin-4(3H)-one <=> 5-Amino-6-(5'-phosphoribosylamino)uracil. 2,5-Diamino-6-(5-phospho-D-ribosylamino)pyrimidin-4(3H)-one + H2O <=> 5-Amino-6-(5'-phosphoribosylamino)uracil + Ammonia (R03459, EC 3.5.4.26). Catalysed by diaminohydroxyphosphoribosylaminopyrimidine deaminase / 5-amino-6-(5-phosphoribosylamino)uracil reductase: NELON_02065.
Step 3: 5-Amino-6-(5'-phosphoribosylamino)uracil <=> 5-Amino-6-(5'-phospho-D-ribitylamino)uracil. 5-Amino-6-(5'-phospho-D-ribitylamino)uracil + NADP+ <=> 5-Amino-6-(5'-phosphoribosylamino)uracil + NADPH + H+ (R03458, EC 1.1.1.193). Catalysed by diaminohydroxyphosphoribosylaminopyrimidine deaminase / 5-amino-6-(5-phosphoribosylamino)uracil reductase: NELON_02065.
Step 4: 5-Amino-6-(5'-phospho-D-ribitylamino)uracil <=> 5-Amino-6-(1-D-ribitylamino)uracil. Reaction R07280. No gene is listed for this step.
Step 5: New starting compound: D-Ribulose 5-phosphate <=> L-3,4-Dihydroxybutan-2-one 4-phosphate. D-Ribulose 5-phosphate <=> L-3,4-Dihydroxybutan-2-one 4-phosphate + Formate (R07281, EC 4.1.99.12). Catalysed by 3,4-dihydroxy 2-butanone 4-phosphate synthase / GTP cyclohydrolase II: NELON_04310.
Step 6: 5-Amino-6-(1-D-ribitylamino)uracil + L-3,4-Dihydroxybutan-2-one 4-phosphate <=> 6,7-Dimethyl-8-(D-ribityl)lumazine. 5-Amino-6-(1-D-ribitylamino)uracil + L-3,4-Dihydroxybutan-2-one 4-phosphate <=> 6,7-Dimethyl-8-(D-ribityl)lumazine + 2 H2O + Orthophosphate (R04457, EC 2.5.1.78). Catalysed by 6,7-dimethyl-8-ribityllumazine synthase: NELON_04365.
Step 7: 6,7-Dimethyl-8-(D-ribityl)lumazine <=> Riboflavin. 2 6,7-Dimethyl-8-(D-ribityl)lumazine <=> Riboflavin + 5-Amino-6-(1-D-ribitylamino)uracil (R00066, EC 2.5.1.9). Catalysed by riboflavin synthase: NELON_07190.
Step 8: Riboflavin <=> FMN. ATP + Riboflavin <=> ADP + FMN (R00549, EC 2.7.1.26). Catalysed by riboflavin kinase / FMN adenylyltransferase: NELON_10855.
Step 9: FMN <=> FAD. ATP + FMN <=> Diphosphate + FAD (R00161, EC 2.7.7.2). Catalysed by riboflavin kinase / FMN adenylyltransferase: NELON_10855.

[C5 isoprenoid biosynthesis, non-mevalonate pathway (module M00096, partly present)]
Step 1: D-Glyceraldehyde 3-phosphate + Pyruvate <=> 1-Deoxy-D-xylulose 5-phosphate. Pyruvate + D-Glyceraldehyde 3-phosphate <=> 1-Deoxy-D-xylulose 5-phosphate + CO2 (R05636, EC 2.2.1.7). Catalysed by 1-deoxy-D-xylulose-5-phosphate synthase: NELON_00140.
Step 2: 1-Deoxy-D-xylulose 5-phosphate <=> 2-C-Methyl-D-erythritol 4-phosphate. 2-C-Methyl-D-erythritol 4-phosphate + NADP+ <=> 1-Deoxy-D-xylulose 5-phosphate + NADPH + H+ (R05688, EC 1.1.1.267). Catalysed by 1-deoxy-D-xylulose-5-phosphate reductoisomerase: NELON_09640.
Step 3: 2-C-Methyl-D-erythritol 4-phosphate <=> 4-(Cytidine 5'-diphospho)-2-C-methyl-D-erythritol. 2-C-Methyl-D-erythritol 4-phosphate + CTP <=> 4-(Cytidine 5'-diphospho)-2-C-methyl-D-erythritol + Diphosphate (R05633, EC 2.7.7.60). Catalysed by 2-C-methyl-D-erythritol 4-phosphate cytidylyltransferase: NELON_10795.
Step 4: 4-(Cytidine 5'-diphospho)-2-C-methyl-D-erythritol <=> 2-Phospho-4-(cytidine 5'-diphospho)-2-C-methyl-D-erythritol. 4-(Cytidine 5'-diphospho)-2-C-methyl-D-erythritol + ATP <=> 2-Phospho-4-(cytidine 5'-diphospho)-2-C-methyl-D-erythritol + ADP (R05634, EC 2.7.1.148). Catalysed by 4-diphosphocytidyl-2-C-methyl-D-erythritol kinase: ipk (NELON_07865).
Step 5: 2-Phospho-4-(cytidine 5'-diphospho)-2-C-methyl-D-erythritol <=> 2-C-Methyl-D-erythritol 2,4-cyclodiphosphate. 2-Phospho-4-(cytidine 5'-diphospho)-2-C-methyl-D-erythritol <=> 2-C-Methyl-D-erythritol 2,4-cyclodiphosphate + CMP (R05637, EC 4.6.1.12). Catalysed by 2-C-methyl-D-erythritol 2,4-cyclodiphosphate synthase: NELON_10805.
Step 6: 2-C-Methyl-D-erythritol 2,4-cyclodiphosphate <=> 1-Hydroxy-2-methyl-2-butenyl 4-diphosphate. 2-C-Methyl-D-erythritol 2,4-cyclodiphosphate + 2 Reduced ferredoxin <=> 1-Hydroxy-2-methyl-2-butenyl 4-diphosphate + H2O + 2 Oxidized ferredoxin (R08689, EC 1.17.7.1). Catalysed by (E)-4-hydroxy-3-methylbut-2-enyl-diphosphate synthase: ispG (NELON_04815). Alternatively: 1-Hydroxy-2-methyl-2-butenyl 4-diphosphate + H2O + Oxidized flavodoxin <=> 2-C-Methyl-D-erythritol 2,4-cyclodiphosphate + Reduced flavodoxin (R10859, EC 1.17.7.3). Catalysed by (E)-4-hydroxy-3-methylbut-2-enyl-diphosphate synthase: ispG.
Step 7: 1-Hydroxy-2-methyl-2-butenyl 4-diphosphate <=> Isopentenyl diphosphate. 1-Hydroxy-2-methyl-2-butenyl 4-diphosphate + 2 Reduced ferredoxin + 2 H+ <=> Isopentenyl diphosphate + 2 Oxidized ferredoxin + H2O (R05884, EC 1.17.7.4). Catalysed by 4-hydroxy-3-methylbut-2-en-1-yl diphosphate reductase: ispH (NELON_10660).
Step 8: Isopentenyl diphosphate <=> Dimethylallyl diphosphate. Reaction R01123. No gene is listed for this step.

[Lysine biosynthesis, DAP aminotransferase pathway, aspartate => lysine (module M00527, partly present)]
Step 1: L-Aspartate <=> 4-Phospho-L-aspartate. Reaction R00480 (NELON_02785), as in step 1 of module M00018.
Step 2: 4-Phospho-L-aspartate <=> L-Aspartate 4-semialdehyde. Reaction R02291 (NELON_10970), as in step 2 of module M00018.
Step 3: L-Aspartate 4-semialdehyde <=> (2S,4S)-4-Hydroxy-2,3,4,5-tetrahydrodipicolinate. L-Aspartate 4-semialdehyde + Pyruvate <=> (2S,4S)-4-Hydroxy-2,3,4,5-tetrahydrodipicolinate + H2O (R10147, EC 4.3.3.7). Catalysed by 4-hydroxy-tetrahydrodipicolinate synthase: NELON_09915.
Step 4: (2S,4S)-4-Hydroxy-2,3,4,5-tetrahydrodipicolinate <=> 2,3,4,5-Tetrahydrodipicolinate. 2,3,4,5-Tetrahydrodipicolinate + NAD+ + H2O <=> (2S,4S)-4-Hydroxy-2,3,4,5-tetrahydrodipicolinate + NADH + H+ (R04198, EC 1.17.1.8). Catalysed by 4-hydroxy-tetrahydrodipicolinate reductase: NELON_09985. Alternatively: 2,3,4,5-Tetrahydrodipicolinate + NADP+ + H2O <=> (2S,4S)-4-Hydroxy-2,3,4,5-tetrahydrodipicolinate + NADPH + H+ (R04199, EC 1.17.1.8). Catalysed by 4-hydroxy-tetrahydrodipicolinate reductase: NELON_09985.
Step 5: 2,3,4,5-Tetrahydrodipicolinate <=> LL-2,6-Diaminoheptanedioate. Reaction R07613. No gene is listed for this step.
Step 6: LL-2,6-Diaminoheptanedioate <=> meso-2,6-Diaminoheptanedioate (R02735, EC 5.1.1.7). Catalysed by diaminopimelate epimerase: NELON_09455.
Step 7: meso-2,6-Diaminoheptanedioate <=> L-Lysine. meso-2,6-Diaminoheptanedioate <=> L-Lysine + CO2 (R00451, EC 4.1.1.20). Catalysed by diaminopimelate decarboxylase: NELON_00605.

[Shikimate pathway, phosphoenolpyruvate + erythrose-4P => chorismate (module M00022, partly present)]
Step 1: Phosphoenolpyruvate + D-Erythrose 4-phosphate <=> 2-Dehydro-3-deoxy-D-arabino-heptonate 7-phosphate. Phosphoenolpyruvate + D-Erythrose 4-phosphate + H2O <=> 2-Dehydro-3-deoxy-D-arabino-heptonate 7-phosphate + Orthophosphate (R01826, EC 2.5.1.54). Catalysed by 3-deoxy-7-phosphoheptulonate synthase: NELON_10530; 3-deoxy-7-phosphoheptulonate synthase: NELON_11165.
Step 2: 2-Dehydro-3-deoxy-D-arabino-heptonate 7-phosphate <=> 3-Dehydroquinate. 2-Dehydro-3-deoxy-D-arabino-heptonate 7-phosphate <=> 3-Dehydroquinate + Orthophosphate (R03083, EC 4.2.3.4). Catalysed by 3-dehydroquinate synthase: NELON_04205.
Step 3: 3-Dehydroquinate <=> 3-Dehydroshikimate. 3-Dehydroquinate <=> 3-Dehydroshikimate + H2O (R03084, EC 4.2.1.10). Catalysed by 3-dehydroquinate dehydratase II: NELON_01135.
Step 4: 3-Dehydroshikimate <=> Shikimate. Reaction R02413. No gene is listed for this step.
Step 5: Shikimate <=> Shikimate 3-phosphate. ATP + Shikimate <=> ADP + Shikimate 3-phosphate (R02412, EC 2.7.1.71). Catalysed by shikimate kinase: NELON_04200.
Step 6: Shikimate 3-phosphate <=> 5-O-(1-Carboxyvinyl)-3-phosphoshikimate. Phosphoenolpyruvate + Shikimate 3-phosphate <=> Orthophosphate + 5-O-(1-Carboxyvinyl)-3-phosphoshikimate (R03460, EC 2.5.1.19). Catalysed by 3-phosphoshikimate 1-carboxyvinyltransferase: NELON_04770.
Step 7: 5-O-(1-Carboxyvinyl)-3-phosphoshikimate <=> Chorismate. 5-O-(1-Carboxyvinyl)-3-phosphoshikimate <=> Chorismate + Orthophosphate (R01714, EC 4.2.3.5). Catalysed by chorismate synthase: NELON_05825.

[Ornithine-ammonia cycle (module M00978, partly present)]
Step 1: Ammonia <=> L-Glutamine. ATP + L-Glutamate + Ammonia <=> ADP + Orthophosphate + L-Glutamine (R00253, EC 6.3.1.2). Catalysed by glutamine synthetase: NELON_10145.
Step 2: L-Glutamine <=> Carbamoyl phosphate. 2 ATP + L-Glutamine + HCO3- + H2O <=> 2 ADP + Orthophosphate + L-Glutamate + Carbamoyl phosphate (R00575, EC 6.3.5.5). Catalysed by carbamoyl-phosphate synthase large subunit: carB (NELON_03630); carbamoyl-phosphate synthase small subunit: NELON_02575.
Step 3: Carbamoyl phosphate <=> L-Citrulline. Carbamoyl phosphate + L-Ornithine <=> Orthophosphate + L-Citrulline (R01398, EC 2.1.3.3). Catalysed by ornithine carbamoyltransferase: NELON_03685.
Step 4: L-Citrulline <=> N-(L-Arginino)succinate. ATP + L-Citrulline + L-Aspartate <=> AMP + Diphosphate + N-(L-Arginino)succinate (R01954, EC 6.3.4.5). Catalysed by argininosuccinate synthase: NELON_08780.
Step 5: N-(L-Arginino)succinate <=> L-Arginine. N-(L-Arginino)succinate <=> Fumarate + L-Arginine (R01086, EC 4.3.2.1). Catalysed by argininosuccinate lyase: NELON_05580.
Step 6: L-Arginine <=> CO2 + Ammonia. Reaction R13308. No gene is listed for this step.

[Pantothenate biosynthesis, valine/L-aspartate => pantothenate (module M00119, partly present)]
Step 1: L-Valine <=> 3-Methyl-2-oxobutanoic acid. Reaction R01214 (NELON_07090), as in step 5 of module M00019.
Step 2: 3-Methyl-2-oxobutanoic acid <=> 2-Dehydropantoate. 5,10-Methylenetetrahydrofolate + 3-Methyl-2-oxobutanoic acid + H2O <=> Tetrahydrofolate + 2-Dehydropantoate (R01226, EC 2.1.2.11). Catalysed by 3-methyl-2-oxobutanoate hydroxymethyltransferase: panB (NELON_08425).
Step 3: 2-Dehydropantoate <=> (R)-Pantoate. Reaction R02472. No gene is listed for this step.
Step 4: New starting compound: L-Aspartate <=> beta-Alanine. L-Aspartate <=> beta-Alanine + CO2 (R00489, EC 4.1.1.11). Catalysed by aspartate 1-decarboxylase: NELON_07895.
Step 5: (R)-Pantoate + beta-Alanine <=> Pantothenate. ATP + (R)-Pantoate + beta-Alanine <=> AMP + Diphosphate + Pantothenate (R02473, EC 6.3.2.1). Catalysed by pantoate--beta-alanine ligase: NELON_07810.

[C10-C20 isoprenoid biosynthesis, bacteria (module M00364, partly present)]
Step 1: Dimethylallyl diphosphate + Isopentenyl diphosphate <=> Geranyl diphosphate. Dimethylallyl diphosphate + Isopentenyl diphosphate <=> Diphosphate + Geranyl diphosphate (R01658, EC 2.5.1.1). Catalysed by farnesyl diphosphate synthase: NELON_01305.
Step 2: Geranyl diphosphate + Isopentenyl diphosphate <=> trans,trans-Farnesyl diphosphate. Geranyl diphosphate + Isopentenyl diphosphate <=> Diphosphate + trans,trans-Farnesyl diphosphate (R02003, EC 2.5.1.10). Catalysed by farnesyl diphosphate synthase: NELON_01305.
Step 3: trans,trans-Farnesyl diphosphate + Isopentenyl diphosphate <=> Geranylgeranyl diphosphate. Reaction R02061. No gene is listed for this step.

[Further reactions]
* Geranylgeranyl diphosphate <=> Prephytoene diphosphate. 2 Geranylgeranyl diphosphate <=> Diphosphate + Prephytoene diphosphate (R02065, EC 2.5.1.32). Catalysed by 15-cis-phytoene synthase: NELON_09785.
* Prephytoene diphosphate <=> 15-cis-Phytoene. Prephytoene diphosphate <=> Diphosphate + 15-cis-Phytoene (R04218, EC 2.5.1.32). Catalysed by 15-cis-phytoene synthase: NELON_09785.
* trans-Anhydromevalonate 5-phosphate <=> Isopentenyl phosphate. trans-Anhydromevalonate 5-phosphate <=> Isopentenyl phosphate + CO2 (R12895, EC 4.1.1.126). Catalysed by flavin prenyltransferase: NELON_00495.
* 2-Phosphoglycolate <=> Glycolate. 2-Phosphoglycolate + H2O <=> Glycolate + Orthophosphate (R01334, EC 3.1.3.18). Catalysed by phosphoglycolate phosphatase: NELON_01775, NELON_07725.
